One subsystem of KBase model GCF_000008465.1, a genome-scale metabolic model of Idiomarina loihiensis L2TR: 4 reactions and 6 genes.
The model file names no subsystems; reactions are grouped by the subsystem or pathway that their identifiers have in BiGG, VMH, KEGG or MetaCyc, so a group may be only a fragment of its pathway.

reaction | equation | compartment | EC | gene rule | PMID
Na+/glutamate symport | L-Glutamate [extracellular space] + Na+ [extracellular space] ⇌ L-Glutamate [cytosol] + Na+ [cytosol] | several | - | IL_RS05025 and IL_RS11810 | -
arginine/ornithine antiporter | L-Arginine [extracellular space] + Ornithine [cytosol] ⇌ L-Arginine [cytosol] + Ornithine [extracellular space] | several | - | IL_RS09175 and rrtA | -
manganese transport in via proton symport | Mn2+ [extracellular space] + H+ [extracellular space] → Mn2+ [cytosol] + H+ [cytosol] | several | 2.A.55.-.- | IL_RS11795 | -
D-glucose transport via PEP:Pyr PTS | D-Glucose [extracellular space] + Phosphoenolpyruvate [cytosol] ⇌ Pyruvate [cytosol] + D-glucose-6-phosphate [cytosol] | several | - | IL_RS07450 or IL_RS07450 | -

Genes: IL_RS05025, IL_RS11810, IL_RS09175, rrtA, IL_RS11795, IL_RS07450

Subsystem: Transport, Inner Membrane